Pathway: Biosynthesis of cofactors - Psychrobacillus sp. AK 1817
KEGG pathway psyh01240
Organism: Psychrobacillus sp. AK 1817 (Prokaryotes > Bacteria > Bacilli > Psychrobacillus)
Projected from a reference pathway through KEGG orthologs, so not all of it need apply to this organism.
Class: Pathway map

## Riboflavin biosynthesis, plants and bacteria, GTP => riboflavin/FMN/FAD (module M00125, complete in this genome)
Step 1: GTP => 2,5-Diamino-6-(5-phospho-D-ribosylamino)pyrimidin-4(3H)-one. GTP + 4 H2O <=> Formate + 2,5-Diamino-6-(5-phospho-D-ribosylamino)pyrimidin-4(3H)-one + 2 Orthophosphate (R00425, EC 3.5.4.25). Catalysed by GTP cyclohydrolase II: D0S48_01695.
Step 2: 2,5-Diamino-6-(5-phospho-D-ribosylamino)pyrimidin-4(3H)-one => 5-Amino-6-(5'-phosphoribosylamino)uracil. 2,5-Diamino-6-(5-phospho-D-ribosylamino)pyrimidin-4(3H)-one + H2O <=> 5-Amino-6-(5'-phosphoribosylamino)uracil + Ammonia (R03459, EC 3.5.4.26). Catalysed by diaminohydroxyphosphoribosylaminopyrimidine deaminase / 5-amino-6-(5-phosphoribosylamino)uracil reductase: ribD (D0S48_01700).
Step 3: 5-Amino-6-(5'-phosphoribosylamino)uracil => 5-Amino-6-(5'-phospho-D-ribitylamino)uracil. 5-Amino-6-(5'-phospho-D-ribitylamino)uracil + NADP+ <=> 5-Amino-6-(5'-phosphoribosylamino)uracil + NADPH + H+ (R03458, EC 1.1.1.193). Catalysed by diaminohydroxyphosphoribosylaminopyrimidine deaminase / 5-amino-6-(5-phosphoribosylamino)uracil reductase: ribD.
Step 4: 5-Amino-6-(5'-phospho-D-ribitylamino)uracil => 5-Amino-6-(1-D-ribitylamino)uracil. 5-Amino-6-(5'-phospho-D-ribitylamino)uracil + H2O <=> 5-Amino-6-(1-D-ribitylamino)uracil + Orthophosphate (R07280, EC 3.1.3.104). Catalysed by 5-amino-6-(5-phospho-D-ribitylamino)uracil phosphatase: D0S48_06860.
Step 5: New starting compound: D-Ribulose 5-phosphate => L-3,4-Dihydroxybutan-2-one 4-phosphate. D-Ribulose 5-phosphate <=> L-3,4-Dihydroxybutan-2-one 4-phosphate + Formate (R07281, EC 4.1.99.12). Catalysed by 3,4-dihydroxy 2-butanone 4-phosphate synthase: ribB (D0S48_18780).
Step 6: 5-Amino-6-(1-D-ribitylamino)uracil + L-3,4-Dihydroxybutan-2-one 4-phosphate => 6,7-Dimethyl-8-(D-ribityl)lumazine. 5-Amino-6-(1-D-ribitylamino)uracil + L-3,4-Dihydroxybutan-2-one 4-phosphate <=> 6,7-Dimethyl-8-(D-ribityl)lumazine + 2 H2O + Orthophosphate (R04457, EC 2.5.1.78). Catalysed by 6,7-dimethyl-8-ribityllumazine synthase: D0S48_18785.
Step 7: 6,7-Dimethyl-8-(D-ribityl)lumazine => Riboflavin. 2 6,7-Dimethyl-8-(D-ribityl)lumazine <=> Riboflavin + 5-Amino-6-(1-D-ribitylamino)uracil (R00066, EC 2.5.1.9). Catalysed by riboflavin synthase: ribE (D0S48_18775).
Step 8: Riboflavin => FMN. ATP + Riboflavin <=> ADP + FMN (R00549, EC 2.7.1.26). Catalysed by riboflavin kinase / FMN adenylyltransferase: ribF (D0S48_05245).
Step 9: FMN => FAD. ATP + FMN <=> Diphosphate + FAD (R00161, EC 2.7.7.2). Catalysed by riboflavin kinase / FMN adenylyltransferase: ribF.

## Heme biosynthesis, bacteria, glutamyl-tRNA => coproporphyrin III => heme (module M00926, complete in this genome)
Step 1: L-Glutamyl-tRNA(Glu) => (S)-4-Amino-5-oxopentanoate. L-Glutamyl-tRNA(Glu) + NADPH + H+ <=> (S)-4-Amino-5-oxopentanoate + tRNA(Glu) + NADP+ (R04109, EC 1.2.1.70). Catalysed by glutamyl-tRNA reductase: D0S48_00145.
Step 2: (S)-4-Amino-5-oxopentanoate => 5-Aminolevulinate. 5-Aminolevulinate <=> (S)-4-Amino-5-oxopentanoate (R02272, EC 5.4.3.8). Catalysed by glutamate-1-semialdehyde 2,1-aminomutase: hemL (D0S48_00170), D0S48_17115.
Step 3: 5-Aminolevulinate => Porphobilinogen. 2 5-Aminolevulinate <=> Porphobilinogen + 2 H2O (R00036, EC 4.2.1.24). Catalysed by porphobilinogen synthase: D0S48_00165.
Step 4: Porphobilinogen => Hydroxymethylbilane. 4 Porphobilinogen + H2O <=> Hydroxymethylbilane + 4 Ammonia (R00084, EC 2.5.1.61). Catalysed by hydroxymethylbilane synthase: D0S48_00155.
Step 5: Hydroxymethylbilane => Uroporphyrinogen III. Hydroxymethylbilane <=> Uroporphyrinogen III + H2O (R03165, EC 4.2.1.75). Catalysed by uroporphyrinogen-III synthase: D0S48_00160.
Step 6: Uroporphyrinogen III => Coproporphyrinogen III. Uroporphyrinogen III <=> Coproporphyrinogen III + 4 CO2 (R03197, EC 4.1.1.37). Catalysed by uroporphyrinogen decarboxylase: D0S48_17565.
Step 7: Coproporphyrinogen III => Coproporphyrin III. Coproporphyrinogen III + 3 Oxygen <=> Coproporphyrin III + 3 Hydrogen peroxide (R04178, EC 1.3.3.15). Catalysed by protoporphyrinogen/coproporphyrinogen III oxidase: D0S48_16045.
Step 8: Coproporphyrin III => Fe-coproporphyrin III. Fe-coproporphyrin III + 2 H+ <=> Coproporphyrin III + Fe2+ (R11329, EC 4.99.1.9). Catalysed by protoporphyrin/coproporphyrin ferrochelatase: hemH (D0S48_10685), hemH (D0S48_17570).
Step 9: Fe-coproporphyrin III => Heme. Fe-coproporphyrin III + 2 Hydrogen peroxide <=> Heme + 2 CO2 + 4 H2O (R11522, EC 1.3.98.5). Catalysed by hydrogen peroxide-dependent heme synthase: D0S48_09280.

## Pyrimidine ribonucleotide biosynthesis, UMP => UDP/UTP,CDP/CTP (module M00052, complete in this genome)
Step 1: UMP <=> UDP. ATP + UMP <=> ADP + UDP (R00158, EC 2.7.4.22). Catalysed by uridylate kinase: D0S48_05320.
Step 2: UDP <=> UTP. ATP + UDP <=> ADP + UTP (R00156, EC 2.7.4.6). Catalysed by nucleoside-diphosphate kinase: D0S48_03670.
Step 3: UTP => CTP. ATP + UTP + Ammonia <=> ADP + Orthophosphate + CTP (R00571, EC 6.3.4.2). Catalysed by CTP synthase: D0S48_09070. Alternatively: ATP + UTP + L-Glutamine + H2O <=> ADP + Orthophosphate + CTP + L-Glutamate (R00573, EC 6.3.4.2). Catalysed by CTP synthase: D0S48_09070.
Step 4: CTP <=> CDP. ATP + CDP <=> ADP + CTP (R00570, EC 2.7.4.6). Catalysed by nucleoside-diphosphate kinase: D0S48_03670.

## Pantothenate biosynthesis, valine/L-aspartate => pantothenate (module M00119, complete in this genome)
Step 1: L-Valine <=> 3-Methyl-2-oxobutanoic acid. L-Valine + 2-Oxoglutarate <=> 3-Methyl-2-oxobutanoic acid + L-Glutamate (R01214, EC 2.6.1.42). Catalysed by branched-chain amino acid aminotransferase: D0S48_07530.
Step 2: 3-Methyl-2-oxobutanoic acid => 2-Dehydropantoate. 5,10-Methylenetetrahydrofolate + 3-Methyl-2-oxobutanoic acid + H2O <=> Tetrahydrofolate + 2-Dehydropantoate (R01226, EC 2.1.2.11). Catalysed by 3-methyl-2-oxobutanoate hydroxymethyltransferase: panB (D0S48_03555).
Step 3: 2-Dehydropantoate => (R)-Pantoate. (R)-Pantoate + NADP+ <=> 2-Dehydropantoate + NADPH + H+ (R02472, EC 1.1.1.169). Catalysed by 2-dehydropantoate 2-reductase: D0S48_06020.
Step 4: New starting compound: L-Aspartate => beta-Alanine. L-Aspartate <=> beta-Alanine + CO2 (R00489, EC 4.1.1.11). Catalysed by aspartate 1-decarboxylase: panD (D0S48_03545).
Step 5: (R)-Pantoate + beta-Alanine => Pantothenate. ATP + (R)-Pantoate + beta-Alanine <=> AMP + Diphosphate + Pantothenate (R02473, EC 6.3.2.1). Catalysed by pantoate--beta-alanine ligase: D0S48_03550.

## Coenzyme A biosynthesis, pantothenate => CoA (module M00120, complete in this genome)
Step 1: Pantothenate => D-4'-Phosphopantothenate. ATP + Pantothenate <=> ADP + D-4'-Phosphopantothenate (R03018, EC 2.7.1.33). Catalysed by type III pantothenate kinase: D0S48_11915; type II pantothenate kinase: D0S48_03150.
Step 2: D-4'-Phosphopantothenate => (R)-4'-Phosphopantothenoyl-L-cysteine. CTP + D-4'-Phosphopantothenate + L-Cysteine <=> CMP + Diphosphate + (R)-4'-Phosphopantothenoyl-L-cysteine (R04231, EC 6.3.2.5). Catalysed by phosphopantothenoylcysteine decarboxylase / phosphopantothenate---cysteine ligase: coaBC (D0S48_05735).
Step 3: (R)-4'-Phosphopantothenoyl-L-cysteine => Pantetheine 4'-phosphate. (R)-4'-Phosphopantothenoyl-L-cysteine <=> Pantetheine 4'-phosphate + CO2 (R03269, EC 4.1.1.36). Catalysed by phosphopantothenoylcysteine decarboxylase / phosphopantothenate---cysteine ligase: coaBC.
Step 4: Pantetheine 4'-phosphate => Dephospho-CoA. ATP + Pantetheine 4'-phosphate <=> Diphosphate + Dephospho-CoA (R03035, EC 2.7.7.3). Catalysed by pantetheine-phosphate adenylyltransferase: D0S48_06080.
Step 5: Dephospho-CoA => CoA. ATP + Dephospho-CoA <=> ADP + CoA (R00130, EC 2.7.1.24). Catalysed by dephospho-CoA kinase: D0S48_19945.

## Adenine ribonucleotide biosynthesis, IMP => ADP,ATP (module M00049, complete in this genome)
Step 1: IMP => N6-(1,2-Dicarboxyethyl)-AMP. GTP + IMP + L-Aspartate <=> GDP + Orthophosphate + N6-(1,2-Dicarboxyethyl)-AMP (R01135, EC 6.3.4.4). Catalysed by adenylosuccinate synthase: D0S48_12440.
Step 2: N6-(1,2-Dicarboxyethyl)-AMP => AMP. N6-(1,2-Dicarboxyethyl)-AMP <=> Fumarate + AMP (R01083, EC 4.3.2.2). Catalysed by adenylosuccinate lyase: D0S48_16220.
Step 3: AMP => ADP. ATP + AMP <=> 2 ADP (R00127, EC 2.7.4.3). Catalysed by adenylate kinase: D0S48_13275.
Step 4: ADP => ATP. ATP + NDP <=> ADP + Nucleoside triphosphate (R00331, EC 2.7.4.6). Catalysed by nucleoside-diphosphate kinase: D0S48_03670.

## C1-unit interconversion, prokaryotes (module M00140, complete in this genome)
Step 1: Tetrahydrofolate => 5,10-Methylenetetrahydrofolate. 5,10-Methylenetetrahydrofolate + Glycine + H2O <=> Tetrahydrofolate + L-Serine (R00945, EC 2.1.2.1). Catalysed by glycine hydroxymethyltransferase: D0S48_08680.
Step 2: 5,10-Methylenetetrahydrofolate <=> 5,10-Methenyltetrahydrofolate. 5,10-Methylenetetrahydrofolate + NADP+ <=> 5,10-Methenyltetrahydrofolate + NADPH (R01220, EC 1.5.1.5). Catalysed by methylenetetrahydrofolate dehydrogenase (NADP+) / methenyltetrahydrofolate cyclohydrolase: folD (D0S48_01170).
Step 3: 5,10-Methenyltetrahydrofolate <=> 10-Formyltetrahydrofolate. 5,10-Methenyltetrahydrofolate + H2O <=> 10-Formyltetrahydrofolate + H+ (R01655, EC 3.5.4.9). Catalysed by methylenetetrahydrofolate dehydrogenase (NADP+) / methenyltetrahydrofolate cyclohydrolase: folD.
Step 4: 10-Formyltetrahydrofolate => Tetrahydrofolate. Tetrahydrofolate + Formate + ATP <=> ADP + Orthophosphate + 10-Formyltetrahydrofolate (R00943, EC 6.3.4.3). Catalysed by formate--tetrahydrofolate ligase: D0S48_03120.

## Lipoic acid biosynthesis, animals and bacteria, octanoyl-ACP => dihydrolipoyl-H => dihydrolipoyl-E2 (module M00883, complete in this genome)
Step 1: Octanoyl-[acp] => [Glycine cleavage system H]-N6-octanoyl-L-lysine. Octanoyl-[acp] + Glycine cleavage system H <=> [Glycine cleavage system H]-N6-octanoyl-L-lysine + Acyl-carrier protein (R12428, EC 2.3.1.181). Catalysed by lipoyl(octanoyl) transferase: D0S48_01105.
Step 2: [Glycine cleavage system H]-N6-octanoyl-L-lysine => Dihydrolipoylprotein. [Glycine cleavage system H]-N6-octanoyl-L-lysine + [Fe-S] cluster scaffold protein carrying a [4Fe-4S]2+ cluster + 2 S-Adenosyl-L-methionine + 2 Reduced [2Fe-2S] ferredoxin + 8 H+ <=> Dihydrolipoylprotein + [Fe-S] cluster scaffold protein + 2 Hydrogen sulfide + 4 Fe2+ + 2 L-Methionine + 2 5'-Deoxyadenosine + 2 Oxidized [2Fe-2S] ferredoxin (R12424, EC 2.8.1.8). Catalysed by lipoyl synthase: lipA (D0S48_18735).
Step 3: Dihydrolipoylprotein => Enzyme N6-(dihydrolipoyl)lysine. Dihydrolipoylprotein + Lipoyl-carrier protein E2 <=> Glycine cleavage system H + Enzyme N6-(dihydrolipoyl)lysine (R12432, EC 2.3.1.204). Catalysed by lipoyl-[GcvH]:protein N-lipoyltransferase: D0S48_09270.

## Heme biosynthesis, plants and bacteria, glutamate => heme (module M00121, partly present)
Step 1: L-Glutamate => L-Glutamyl-tRNA(Glu). tRNA(Glu) + L-Glutamate + ATP <=> L-Glutamyl-tRNA(Glu) + Diphosphate + AMP (R05578, EC 6.1.1.24). Catalysed by nondiscriminating glutamyl-tRNA synthetase: D0S48_13030.
Step 2: L-Glutamyl-tRNA(Glu) => (S)-4-Amino-5-oxopentanoate. Reaction R04109 (D0S48_00145), as in step 1 of module M00926.
Step 3: (S)-4-Amino-5-oxopentanoate => 5-Aminolevulinate. Reaction R02272 (hemL, D0S48_17115), as in step 2 of module M00926.
Step 4: 5-Aminolevulinate => Porphobilinogen. Reaction R00036 (D0S48_00165), as in step 3 of module M00926.
Step 5: Porphobilinogen => Hydroxymethylbilane. Reaction R00084 (D0S48_00155), as in step 4 of module M00926.
Step 6: Hydroxymethylbilane => Uroporphyrinogen III. Reaction R03165 (D0S48_00160), as in step 5 of module M00926.
Step 7: Uroporphyrinogen III => Coproporphyrinogen III. Reaction R03197 (D0S48_17565), as in step 6 of module M00926.
Step 8: Coproporphyrinogen III => Protoporphyrinogen IX. Coproporphyrinogen III + 2 S-Adenosyl-L-methionine <=> Protoporphyrinogen IX + 2 CO2 + 2 L-Methionine + 2 5'-Deoxyadenosine (R06895, EC 1.3.98.3). Catalysed by oxygen-independent coproporphyrinogen III oxidase: D0S48_00700.
Step 9: Protoporphyrinogen IX => Protoporphyrin. Protoporphyrinogen IX + 3 Oxygen <=> Protoporphyrin + 3 Hydrogen peroxide (R03222, EC 1.3.3.4). Catalysed by protoporphyrinogen/coproporphyrinogen III oxidase: D0S48_16045.
Step 10: Protoporphyrin => Heme. Protoporphyrin + Fe2+ <=> Heme + 2 H+ (R00310, EC 4.98.1.1). Catalysed by protoporphyrin/coproporphyrin ferrochelatase: hemH.

## Menaquinone biosynthesis, chorismate (+ polyprenyl-PP) => menaquinol (module M00116, partly present)
Step 1: Chorismate <=> Isochorismate (R01717, EC 5.4.4.2). Catalysed by menaquinone-specific isochorismate synthase: D0S48_19100.
Step 2: Isochorismate => 2-Succinyl-5-enolpyruvyl-6-hydroxy-3-cyclohexene-1-carboxylate. Isochorismate + 2-Oxoglutarate <=> 2-Succinyl-5-enolpyruvyl-6-hydroxy-3-cyclohexene-1-carboxylate + CO2 (R08165, EC 2.2.1.9). Catalysed by 2-succinyl-5-enolpyruvyl-6-hydroxy-3-cyclohexene-1-carboxylate synthase: D0S48_19105.
Step 3: 2-Succinyl-5-enolpyruvyl-6-hydroxy-3-cyclohexene-1-carboxylate => (1R,6R)-6-Hydroxy-2-succinylcyclohexa-2,4-diene-1-carboxylate. 2-Succinyl-5-enolpyruvyl-6-hydroxy-3-cyclohexene-1-carboxylate <=> (1R,6R)-6-Hydroxy-2-succinylcyclohexa-2,4-diene-1-carboxylate + Pyruvate (R08166, EC 4.2.99.20). Catalysed by 2-succinyl-6-hydroxy-2,4-cyclohexadiene-1-carboxylate synthase: menH (D0S48_19110).
Step 4: (1R,6R)-6-Hydroxy-2-succinylcyclohexa-2,4-diene-1-carboxylate => 2-Succinylbenzoate. 2-Succinylbenzoate + H2O <=> (1R,6R)-6-Hydroxy-2-succinylcyclohexa-2,4-diene-1-carboxylate (R04031, EC 4.2.1.113). Catalysed by o-succinylbenzoate synthase: menC (D0S48_07485).
Step 5: 2-Succinylbenzoate => 2-Succinylbenzoyl-CoA. ATP + 2-Succinylbenzoate + CoA <=> AMP + Diphosphate + 2-Succinylbenzoyl-CoA (R04030, EC 6.2.1.26). Catalysed by o-succinylbenzoate---CoA ligase: menE (D0S48_19120).
Step 6: 2-Succinylbenzoyl-CoA => 1,4-Dihydroxy-2-naphthoyl-CoA. 2-Succinylbenzoyl-CoA <=> 1,4-Dihydroxy-2-naphthoyl-CoA + H2O (R07263, EC 4.1.3.36). Catalysed by naphthoate synthase: D0S48_19115.
Step 7: 1,4-Dihydroxy-2-naphthoyl-CoA => 1,4-Dihydroxy-2-naphthoate. Reaction R07262. No gene is listed for this step.
Step 8: 1,4-Dihydroxy-2-naphthoate + all-trans-Polyprenyl diphosphate => Demethylmenaquinol. all-trans-Polyprenyl diphosphate + 1,4-Dihydroxy-2-naphthoate <=> Demethylmenaquinol + Diphosphate + CO2 (R10757, EC 2.5.1.74). Catalysed by 1,4-dihydroxy-2-naphthoate polyprenyltransferase: D0S48_19095.
Step 9: Demethylmenaquinol => Menaquinol. Demethylmenaquinol + S-Adenosyl-L-methionine <=> Menaquinol + S-Adenosyl-L-homocysteine (R09736, EC 2.1.1.163). Catalysed by demethylmenaquinone methyltransferase / 2-methoxy-6-polyprenyl-1,4-benzoquinol methylase: D0S48_03680.

## Cobalamin biosynthesis, cobyrinate a,c-diamide => cobalamin (module M00122, partly present)
Step 1: Cob(II)yrinate a,c diamide => Adenosyl cobyrinate a,c diamide. 2 ATP + 2 Cob(II)yrinate a,c diamide + [Reduced NADPH---hemoprotein reductase] <=> 2 Triphosphate + 2 Adenosyl cobyrinate a,c diamide + [Oxidized NADPH---hemoprotein reductase] (R12184, EC 2.5.1.17). Catalysed by cob(I)alamin adenosyltransferase: D0S48_09135, D0S48_14420.
Step 2: Adenosyl cobyrinate a,c diamide => Adenosyl cobyrinate hexaamide. Reaction R05225. No gene is listed for this step.
Step 3: Adenosyl cobyrinate hexaamide => Adenosyl cobinamide. ATP + Adenosyl cobyrinate hexaamide + (R)-1-Aminopropan-2-ol <=> ADP + Orthophosphate + Adenosyl cobinamide (R07302, EC 6.3.1.10). Catalysed by adenosylcobinamide-phosphate synthase: cobD (D0S48_09165).
Step 4: Adenosyl cobinamide => Adenosyl cobinamide phosphate. Adenosyl cobinamide + ATP <=> Adenosyl cobinamide phosphate + ADP (R05221, EC 2.7.1.156). Catalysed by adenosylcobinamide kinase / adenosylcobinamide-phosphate guanylyltransferase: D0S48_09140, D0S48_09155. Alternatively: Adenosyl cobinamide + GTP <=> Adenosyl cobinamide phosphate + GDP (R06558, EC 2.7.1.156). Catalysed by adenosylcobinamide kinase / adenosylcobinamide-phosphate guanylyltransferase: D0S48_09140, D0S48_09155.
- Alternative to steps 3-4: Adenosyl cobyrinate hexaamide => Adenosyl cobinamide phosphate. Adenosyl cobyrinate hexaamide + D-1-Aminopropan-2-ol O-phosphate + ATP <=> Adenosyl cobinamide phosphate + ADP + Orthophosphate (R06529, EC 6.3.1.10). Catalysed by adenosylcobinamide-phosphate synthase: cobD.
Step 5: Adenosyl cobinamide phosphate => Adenosine-GDP-cobinamide. Adenosyl cobinamide phosphate + GTP <=> Adenosine-GDP-cobinamide + Diphosphate (R05222, EC 2.7.7.62). Catalysed by adenosylcobinamide kinase / adenosylcobinamide-phosphate guanylyltransferase: D0S48_09140, D0S48_09155.
Step 6: New starting compound: Dimethylbenzimidazole => N1-(5-Phospho-alpha-D-ribosyl)-5,6-dimethylbenzimidazole. Reaction R04148. No gene is listed for this step.
Step 7: N1-(5-Phospho-alpha-D-ribosyl)-5,6-dimethylbenzimidazole => alpha-Ribazole. N1-(5-Phospho-alpha-D-ribosyl)-5,6-dimethylbenzimidazole + H2O <=> alpha-Ribazole + Orthophosphate (R04594, EC 3.1.3.73). Catalysed by alpha-ribazole phosphatase: D0S48_09145.
Step 8: Adenosine-GDP-cobinamide + alpha-Ribazole => Cobamide coenzyme. Cobamide coenzyme + GMP <=> Adenosine-GDP-cobinamide + alpha-Ribazole (R05223, EC 2.7.8.26). Catalysed by adenosylcobinamide-GDP ribazoletransferase: cobS (D0S48_09150).

## Pimeloyl-ACP biosynthesis, BioC-BioH pathway, malonyl-ACP => pimeloyl-ACP (module M00572, partly present)
Step 1: Malonyl-[acyl-carrier protein] => Malonyl-[acp] methyl ester. Reaction R09543. No gene is listed for this step.
Step 2: Malonyl-[acp] methyl ester => 3-Ketoglutaryl-[acp] methyl ester. Malonyl-[acp] methyl ester + Malonyl-[acyl-carrier protein] <=> 3-Ketoglutaryl-[acp] methyl ester + CO2 + Acyl-carrier protein (R10115, EC 2.3.1.179). Catalysed by 3-oxoacyl-[acyl-carrier-protein] synthase II: fabF (D0S48_06825).
Step 3: 3-Ketoglutaryl-[acp] methyl ester => 3-Hydroxyglutaryl-[acp] methyl ester. 3-Ketoglutaryl-[acp] methyl ester + NADPH + H+ <=> 3-Hydroxyglutaryl-[acp] methyl ester + NADP+ (R10116, EC 1.1.1.100). Catalysed by 3-oxoacyl-[acyl-carrier protein] reductase: fabG (D0S48_02445), D0S48_05155, fabG (D0S48_05635), D0S48_07030, D0S48_07770, D0S48_12605.
Step 4: 3-Hydroxyglutaryl-[acp] methyl ester => Enoylglutaryl-[acp] methyl ester. 3-Hydroxyglutaryl-[acp] methyl ester <=> Enoylglutaryl-[acp] methyl ester + H2O (R10117, EC 4.2.1.59). Catalysed by 3-hydroxyacyl-[acyl-carrier-protein] dehydratase: fabZ (D0S48_08185), fabZ (D0S48_08580).
Step 5: Enoylglutaryl-[acp] methyl ester => Glutaryl-[acp] methyl ester. Enoylglutaryl-[acp] methyl ester + NADPH + H+ <=> Glutaryl-[acp] methyl ester + NADP+ (R10118, EC 1.3.1.10). Catalysed by enoyl-[acyl-carrier protein] reductase I: fabI (D0S48_14360).
Step 6: Glutaryl-[acp] methyl ester => 3-Ketopimeloyl-[acp] methyl ester. Glutaryl-[acp] methyl ester + Malonyl-[acyl-carrier protein] <=> 3-Ketopimeloyl-[acp] methyl ester + CO2 + Acyl-carrier protein (R10119, EC 2.3.1.179). Catalysed by 3-oxoacyl-[acyl-carrier-protein] synthase II: fabF.
Step 7: 3-Ketopimeloyl-[acp] methyl ester => 3-Hydroxypimeloyl-[acp] methyl ester. 3-Ketopimeloyl-[acp] methyl ester + NADPH + H+ <=> 3-Hydroxypimeloyl-[acp] methyl ester + NADP+ (R10120, EC 1.1.1.100). Catalysed by 3-oxoacyl-[acyl-carrier protein] reductase: fabG, D0S48_05155, D0S48_07030, D0S48_07770, D0S48_12605.
Step 8: 3-Hydroxypimeloyl-[acp] methyl ester => Enoylpimeloyl-[acp] methyl ester. 3-Hydroxypimeloyl-[acp] methyl ester <=> Enoylpimeloyl-[acp] methyl ester + H2O (R10121, EC 4.2.1.59). Catalysed by 3-hydroxyacyl-[acyl-carrier-protein] dehydratase: fabZ.
Step 9: Enoylpimeloyl-[acp] methyl ester => Pimeloyl-[acyl-carrier protein] methyl ester. Enoylpimeloyl-[acp] methyl ester + NADPH + H+ <=> Pimeloyl-[acyl-carrier protein] methyl ester + NADP+ (R10122, EC 1.3.1.10). Catalysed by enoyl-[acyl-carrier protein] reductase I: fabI.
Step 10: Pimeloyl-[acyl-carrier protein] methyl ester => Pimeloyl-[acyl-carrier protein]. Reaction R09725. No gene is listed for this step.

## De novo pyrimidine biosynthesis, glutamine (+ PRPP) => UMP (module M00051, partly present)
Step 1: L-Glutamine => Carbamoyl phosphate. 2 ATP + L-Glutamine + HCO3- + H2O <=> 2 ADP + Orthophosphate + L-Glutamate + Carbamoyl phosphate (R00575, EC 6.3.5.5). Catalysed by carbamoyl-phosphate synthase large subunit: D0S48_05850; carbamoyl-phosphate synthase small subunit: D0S48_05855.
Step 2: Carbamoyl phosphate => N-Carbamoyl-L-aspartate. Carbamoyl phosphate + L-Aspartate <=> Orthophosphate + N-Carbamoyl-L-aspartate (R01397, EC 2.1.3.2). Catalysed by aspartate carbamoyltransferase catalytic subunit: D0S48_05865.
Step 3: N-Carbamoyl-L-aspartate => (S)-Dihydroorotate. (S)-Dihydroorotate + H2O <=> N-Carbamoyl-L-aspartate (R01993, EC 3.5.2.3). Catalysed by dihydroorotase: D0S48_05860.
Step 4: (S)-Dihydroorotate => Orotate. (S)-Dihydroorotate + NAD+ <=> Orotate + H+ + NADH (R01869, EC 1.3.1.14). Catalysed by dihydroorotate dehydrogenase electron transfer subunit: D0S48_05845; dihydroorotate dehydrogenase (NAD+) catalytic subunit: D0S48_05840.
Step 5: Orotate + 5-Phospho-alpha-D-ribose 1-diphosphate => Orotidine 5'-phosphate. Orotidine 5'-phosphate + Diphosphate <=> Orotate + 5-Phospho-alpha-D-ribose 1-diphosphate (R01870, EC 2.4.2.10). Catalysed by orotate phosphoribosyltransferase: D0S48_05830.
Step 6: Orotidine 5'-phosphate => UMP. Orotidine 5'-phosphate <=> UMP + CO2 (R00965, EC 4.1.1.23). Catalysed by orotidine-5'-phosphate decarboxylase: D0S48_05835.

## NAD biosynthesis, tryptophan => quinolinate => NAD (module M00912, partly present)
Step 1: L-Tryptophan => L-Formylkynurenine. L-Tryptophan + Oxygen <=> L-Formylkynurenine (R00678, EC 1.13.11.11). Catalysed by tryptophan 2,3-dioxygenase: kynA (D0S48_16030).
Step 2: L-Formylkynurenine => L-Kynurenine. L-Formylkynurenine + H2O <=> Formate + L-Kynurenine (R01959, EC 3.5.1.9). Catalysed by arylformamidase: D0S48_09620, kynB (D0S48_16035).
Step 3: L-Kynurenine => 3-Hydroxy-L-kynurenine. Reaction R01960. No gene is listed for this step.
Step 4: 3-Hydroxy-L-kynurenine => 3-Hydroxyanthranilate. 3-Hydroxy-L-kynurenine + H2O <=> 3-Hydroxyanthranilate + L-Alanine (R02668, EC 3.7.1.3). Catalysed by kynureninase: kynU (D0S48_16025).
Step 5: 3-Hydroxyanthranilate => 2-Amino-3-carboxymuconate semialdehyde. Reaction R02665. No gene is listed for this step.
Step 6: 2-Amino-3-carboxymuconate semialdehyde => Quinolinate. Quinolinate + H2O <=> 2-Amino-3-carboxymuconate semialdehyde (R04293). Non-enzymatic.
Step 7: Quinolinate => Nicotinate D-ribonucleotide. Reaction R03348. No gene is listed for this step.
Step 8: Nicotinate D-ribonucleotide => Deamino-NAD+. ATP + Nicotinate D-ribonucleotide <=> Diphosphate + Deamino-NAD+ (R03005, EC 2.7.7.18). Catalysed by nicotinate-nucleotide adenylyltransferase: D0S48_00610, nadD (D0S48_04855).
Step 9: Deamino-NAD+ => NAD+. ATP + Deamino-NAD+ + Ammonia <=> AMP + Diphosphate + NAD+ (R00189, EC 6.3.1.5). Catalysed by NAD+ synthase: D0S48_16135.

## Further reactions
- Adenylyl-[sulfur-carrier protein] => Thiocarboxy-[sulfur-carrier protein]. [Enzyme]-S-sulfanylcysteine + Adenylyl-[sulfur-carrier protein] + Reduced acceptor <=> AMP + Thiocarboxy-[sulfur-carrier protein] + [Enzyme]-cysteine + Acceptor (R07461, EC 2.8.1.4). Catalysed by tRNA uracil 4-sulfurtransferase: thiI (D0S48_19725).
- 4-Amino-2-methyl-5-(phosphooxymethyl)pyrimidine => 4-Amino-5-hydroxymethyl-2-methylpyrimidine diphosphate. ATP + 4-Amino-2-methyl-5-(phosphooxymethyl)pyrimidine <=> ADP + 4-Amino-5-hydroxymethyl-2-methylpyrimidine diphosphate (R04509, EC 2.7.4.7). Catalysed by hydroxymethylpyrimidine/phosphomethylpyrimidine kinase: thiD (D0S48_16415).
- 4-Amino-5-hydroxymethyl-2-methylpyrimidine diphosphate + 2-(2-Carboxy-4-methylthiazol-5-yl)ethyl phosphate => Thiamin monophosphate. 4-Amino-5-hydroxymethyl-2-methylpyrimidine diphosphate + 2-(2-Carboxy-4-methylthiazol-5-yl)ethyl phosphate <=> Thiamin monophosphate + Diphosphate + CO2 (R10712, EC 2.5.1.3). Catalysed by thiamine-phosphate pyrophosphorylase: D0S48_16420.
- 2-Methoxy-6-all-trans-polyprenyl-1,4-benzoquinol => 5-Methoxy-2-methyl-3-(all-trans-polyprenyl)benzene-1,4-diol. S-Adenosyl-L-methionine + 2-Methoxy-6-all-trans-polyprenyl-1,4-benzoquinol <=> S-Adenosyl-L-homocysteine + 5-Methoxy-2-methyl-3-(all-trans-polyprenyl)benzene-1,4-diol (R09737, EC 2.1.1.201). Catalysed by demethylmenaquinone methyltransferase / 2-methoxy-6-polyprenyl-1,4-benzoquinol methylase: D0S48_03680.
- 7,8-Dihydroneopterin => 6-(Hydroxymethyl)-7,8-dihydropterin. 7,8-Dihydroneopterin <=> Glycolaldehyde + 6-(Hydroxymethyl)-7,8-dihydropterin (R03504, EC 4.1.2.25). Catalysed by 7,8-dihydroneopterin aldolase/epimerase/oxygenase: folB (D0S48_11875).
- 6-(Hydroxymethyl)-7,8-dihydropterin => Dihydropteroate. 6-(Hydroxymethyl)-7,8-dihydropterin + 4-Aminobenzoate <=> Dihydropteroate + H2O (R03066, EC 2.5.1.15). Catalysed by dihydropteroate synthase: folP (D0S48_11880).
- 6-Hydroxymethyl-7,8-dihydropterin diphosphate => Dihydropteroate. 6-Hydroxymethyl-7,8-dihydropterin diphosphate + 4-Aminobenzoate <=> Diphosphate + Dihydropteroate (R03067, EC 2.5.1.15). Catalysed by dihydropteroate synthase: folP.
- Dihydropteroate => Dihydrofolate. ATP + Dihydropteroate + L-Glutamate <=> ADP + Orthophosphate + Dihydrofolate (R02237, EC 6.3.2.12, 6.3.2.17). Catalysed by dihydrofolate synthase / folylpolyglutamate synthase: D0S48_00200.
- Dihydrofolate <=> Tetrahydrofolate. Tetrahydrofolate + NAD+ <=> Dihydrofolate + NADH + H+ (R00936, EC 1.5.1.3). Catalysed by dihydrofolate reductase: D0S48_03050.
- Dihydrofolate <=> Tetrahydrofolate. Tetrahydrofolate + NADP+ <=> Dihydrofolate + NADPH + H+ (R00939, EC 1.5.1.3). Catalysed by dihydrofolate reductase: D0S48_03050.
- D-Glucose 1-phosphate => UDP-glucose. UTP + D-Glucose 1-phosphate <=> Diphosphate + UDP-glucose (R00289, EC 2.7.7.9). Catalysed by UTP--glucose-1-phosphate uridylyltransferase: galU (D0S48_07305).
- Thiamine => Thiamin diphosphate. ATP + Thiamine <=> AMP + Thiamin diphosphate (R00619, EC 2.7.6.2). Catalysed by thiamine pyrophosphokinase: D0S48_05690.
- 3-Aminopropanal => beta-Alanine. 3-Aminopropanal + NAD+ + H2O <=> beta-Alanine + NADH + H+ (R00904, EC 1.2.1.3). Catalysed by aldehyde dehydrogenase (NAD+): D0S48_01800, D0S48_06620, D0S48_07765.
- [Lipoyl-carrier protein E2]-N6-octanoyl-L-lysine => Enzyme N6-(dihydrolipoyl)lysine. [Lipoyl-carrier protein E2]-N6-octanoyl-L-lysine + [Fe-S] cluster scaffold protein carrying a [4Fe-4S]2+ cluster + 2 S-Adenosyl-L-methionine + 2 Reduced [2Fe-2S] ferredoxin + 8 H+ <=> Enzyme N6-(dihydrolipoyl)lysine + [Fe-S] cluster scaffold protein + 2 Hydrogen sulfide + 4 Fe2+ + 2 L-Methionine + 2 5'-Deoxyadenosine + 2 Oxidized [2Fe-2S] ferredoxin (R12423, EC 2.8.1.8). Catalysed by lipoyl synthase: lipA.
- D-Ribose 5-phosphate + D-Glyceraldehyde 3-phosphate + L-Glutamine => Pyridoxal phosphate. D-Ribose 5-phosphate + D-Glyceraldehyde 3-phosphate + L-Glutamine <=> Pyridoxal phosphate + L-Glutamate + 3 H2O + Orthophosphate (R10089, EC 4.3.3.6). Catalysed by pyridoxal 5'-phosphate synthase pdxS subunit: pdxS (D0S48_12250); pyridoxal 5'-phosphate synthase pdxT subunit: pdxT (D0S48_12245).
- 4-Amino-4-deoxychorismate => 4-Aminobenzoate. 4-Amino-4-deoxychorismate <=> 4-Aminobenzoate + Pyruvate (R05553, EC 4.1.3.38). Catalysed by 4-amino-4-deoxychorismate lyase: D0S48_11885.
- Phylloquinone => Phylloquinol. Phylloquinone + NADH + H+ <=> Phylloquinol + NAD+ (R03816, EC 1.6.5.2). Catalysed by NAD(P)H dehydrogenase (quinone): D0S48_12535.
- Heme => Heme O. Heme + H2O + trans,trans-Farnesyl diphosphate <=> Heme O + Diphosphate (R07411, EC 2.5.1.141). Catalysed by heme o synthase: D0S48_06175.
- Heme O => Heme A. Heme O + H2O + 2 Acceptor <=> Heme A + 2 Reduced acceptor (R07412, EC 1.17.99.9). Catalysed by heme a synthase: D0S48_06180.
- GTP => 7,8-Dihydroneopterin 3'-triphosphate. GTP + H2O <=> 7,8-Dihydroneopterin 3'-triphosphate + Formate (R00424, EC 3.5.4.16). Catalysed by GTP cyclohydrolase IA: folE (D0S48_03695).
- 4-Methyl-5-(2-phosphooxyethyl)thiazole + 4-Amino-5-hydroxymethyl-2-methylpyrimidine diphosphate => Thiamin monophosphate. 4-Amino-5-hydroxymethyl-2-methylpyrimidine diphosphate + 4-Methyl-5-(2-phosphooxyethyl)thiazole <=> Diphosphate + Thiamin monophosphate (R03223, EC 2.5.1.3). Catalysed by thiamine-phosphate pyrophosphorylase: D0S48_16420.
- Menaquinone => Menaquinol. Menaquinone + H+ + NADH <=> Menaquinol + NAD+ (R02964, EC 1.6.5.2). Catalysed by NAD(P)H dehydrogenase (quinone): D0S48_12535.
- NAD+ => NADP+. ATP + NAD+ <=> ADP + NADP+ (R00104, EC 2.7.1.23). Catalysed by NAD+ kinase: D0S48_06705, D0S48_19750.
- Dihydrofolate <=> Folate. Dihydrofolate + NAD+ <=> Folate + NADH + H+ (R02235, EC 1.5.1.3). Catalysed by dihydrofolate reductase: D0S48_03050.
- Folate => Tetrahydrofolate. Tetrahydrofolate + 2 NAD+ <=> Folate + 2 NADH + 2 H+ (R00937, EC 1.5.1.3). Catalysed by dihydrofolate reductase: D0S48_03050.
- Tetrahydrofolate <=> THF-L-glutamate. ATP + Tetrahydrofolate + L-Glutamate <=> ADP + Orthophosphate + THF-L-glutamate (R00942, EC 6.3.2.17). Catalysed by dihydrofolate synthase / folylpolyglutamate synthase: D0S48_00200.
- Folate => Tetrahydrofolate. Tetrahydrofolate + 2 NADP+ <=> Folate + 2 NADPH + 2 H+ (R00940, EC 1.5.1.3). Catalysed by dihydrofolate reductase: D0S48_03050.
- Dihydrofolate <=> Folate. Dihydrofolate + NADP+ <=> Folate + NADPH + H+ (R02236, EC 1.5.1.3). Catalysed by dihydrofolate reductase: D0S48_03050.
- Thiamine => 5-(2-Hydroxyethyl)-4-methylthiazole + 4-Amino-5-hydroxymethyl-2-methylpyrimidine. Thiamine + H2O <=> 4-Amino-5-hydroxymethyl-2-methylpyrimidine + 5-(2-Hydroxyethyl)-4-methylthiazole + H+ (R02133, EC 3.5.99.2). Catalysed by thiaminase (transcriptional activator TenA): tenA (D0S48_16405).
- 4-Amino-5-hydroxymethyl-2-methylpyrimidine => 4-Amino-2-methyl-5-(phosphooxymethyl)pyrimidine. ATP + 4-Amino-5-hydroxymethyl-2-methylpyrimidine <=> ADP + 4-Amino-2-methyl-5-(phosphooxymethyl)pyrimidine (R03471, EC 2.7.1.49). Catalysed by hydroxymethylpyrimidine/phosphomethylpyrimidine kinase: thiD.
- 5-(2-Hydroxyethyl)-4-methylthiazole => 4-Methyl-5-(2-phosphooxyethyl)thiazole. ATP + 5-(2-Hydroxyethyl)-4-methylthiazole <=> ADP + 4-Methyl-5-(2-phosphooxyethyl)thiazole (R04448, EC 2.7.1.50). Catalysed by hydroxyethylthiazole kinase: D0S48_16410.
- Enzyme N6-(dihydrolipoyl)lysine <=> Enzyme N6-(lipoyl)lysine. Enzyme N6-(dihydrolipoyl)lysine + NAD+ <=> Enzyme N6-(lipoyl)lysine + NADH + H+ (R07618, EC 1.8.1.4). Catalysed by dihydrolipoyl dehydrogenase: lpdA (D0S48_01245), D0S48_01870, lpdA (D0S48_06270).
- Pyridoxal <=> Pyridoxal phosphate. ATP + Pyridoxal <=> ADP + Pyridoxal phosphate (R00174, EC 2.7.1.35). Catalysed by pyridoxine kinase: thiD (D0S48_09325).
- L-Methionine => S-Adenosyl-L-methionine. Orthophosphate + Diphosphate + S-Adenosyl-L-methionine <=> ATP + L-Methionine + H2O (R00177, EC 2.5.1.6). Catalysed by S-adenosylmethionine synthetase: D0S48_19185.
- Nicotinate => Nicotinate D-ribonucleotide. Nicotinate D-ribonucleotide + Diphosphate + ADP + Orthophosphate <=> Nicotinate + 5-Phospho-alpha-D-ribose 1-diphosphate + ATP + H2O + H+ (R01724, EC 6.3.4.21). Catalysed by nicotinate phosphoribosyltransferase: D0S48_04860, D0S48_16130.
- Cob(I)alamin => Cobamide coenzyme. ATP + Cob(I)alamin <=> Triphosphate + Cobamide coenzyme (R01492, EC 2.5.1.17). Catalysed by cob(I)alamin adenosyltransferase: D0S48_09135, D0S48_14420.
- Pyridoxine <=> Pyridoxine phosphate. ATP + Pyridoxine <=> ADP + Pyridoxine phosphate (R01909, EC 2.7.1.35). Catalysed by pyridoxine kinase: thiD.
- L-Cysteine => [Enzyme]-S-sulfanylcysteine. [Enzyme]-cysteine + L-Cysteine <=> [Enzyme]-S-sulfanylcysteine + L-Alanine (R07460, EC 2.8.1.7). Catalysed by cysteine desulfurase: D0S48_00495, D0S48_19720.
- Octanoic acid => [Lipoyl-carrier protein E2]-N6-octanoyl-L-lysine. ATP + Octanoic acid + Lipoyl-carrier protein E2 <=> [Lipoyl-carrier protein E2]-N6-octanoyl-L-lysine + AMP + Diphosphate (R12429, EC 6.3.1.20). Catalysed by lipoate---protein ligase: D0S48_17610.
- 7,8-Dihydrobiopterin => Tetrahydrobiopterin. Tetrahydrobiopterin + NADP+ <=> 7,8-Dihydrobiopterin + NADPH + H+ (R11765, EC 1.5.1.3). Catalysed by dihydrofolate reductase: D0S48_03050.
- THF-polyglutamate <=> THF-polyglutamate. ATP + THF-polyglutamate(n) + L-Glutamate <=> ADP + Orthophosphate + THF-polyglutamate(n+1) (R04241, EC 6.3.2.17). Catalysed by dihydrofolate synthase / folylpolyglutamate synthase: D0S48_00200.

## Other genes on the map
- folK (D0S48_11870): 2-amino-4-hydroxy-6-hydroxymethyldihydropteridine diphosphokinase [K00950; EC 2.7.6.3]

## Modules complete in this genome
- Riboflavin biosynthesis, plants and bacteria, GTP => riboflavin/FMN/FAD (M00125)
- Adenine ribonucleotide biosynthesis, IMP => ADP,ATP (M00049)
- Pyrimidine ribonucleotide biosynthesis, UMP => UDP/UTP,CDP/CTP (M00052)
- C1-unit interconversion, prokaryotes (M00140)
- Pantothenate biosynthesis, valine/L-aspartate => pantothenate (M00119)
- Coenzyme A biosynthesis, pantothenate => CoA (M00120)
- Lipoic acid biosynthesis, animals and bacteria, octanoyl-ACP => dihydrolipoyl-H => dihydrolipoyl-E2 (M00883)
- Heme biosynthesis, bacteria, glutamyl-tRNA => coproporphyrin III => heme (M00926)
- Pyridoxal phosphate biosynthesis, R5P + glyceraldehyde-3P + glutamine => pyridoxal-P (M00916)
